Glyoxylate and dicarboxylate metabolism in Armatimonadetes bacterium UBA1398
Subsystem of 1953131.0 (lanl/friendlyNets), a genome-scale metabolic model of Armatimonadetes bacterium UBA1398. It holds 3 reactions and 4 genes.
The model file names no subsystems; reactions are grouped by the subsystem or pathway that their identifiers have in BiGG, VMH, KEGG or MetaCyc, so a group may be only a fragment of its pathway.

1. (R,R)-tartrate hydro-lyase (oxaloacetate-forming), EC 4.2.1.32
   Tartrate → H2O + Oxaloacetate  (cytosol)
   Genes: MCX8052669.1 or MCX8052668.1

2. hydroxypyruvate aldose-ketose-isomerase, EC 5.3.1.22
   Hydroxypyruvate ⇌ Tartronate semialdehyde  (cytosol)
   Genes: MCX8053065.1

3. Formate:NAD+ oxidoreductase, EC 1.17.1.9, 1.2.1.2
   NAD + Formate → NADH + CO2  (cytosol)
   Genes: MCX8052791.1